One subsystem of Lactobacillus coryniformis subsp. coryniformis KCTC 3167 = DSM 20001 (Tjmoutinho/Lactobacillus), a genome-scale metabolic model of Loigolactobacillus coryniformis subsp. coryniformis KCTC 3167 = DSM 20001: 42 reactions and 37 genes.
The model file names no subsystems; reactions are grouped by the subsystem or pathway that their identifiers have in BiGG, VMH, KEGG or MetaCyc, so a group may be only a fragment of its pathway.

1. ATP phosphohydrolase (protein-secreting), EC 3.6.1.15, 3.6.1.3, 3.6.1.5
   H2O + ATP -> ADP + Phosphate + H+  (cytosol)
   Genes: 913848_._7_._peg_._644 or 913848_._7_._peg_._984

2. guanosine-3',5'-bis(diphosphate) 3'-diphosphohydrolase, EC 3.1.7.2
   H2O + Guanosine 3',5'-bis(diphosphate) -> PPi + GDP  (cytosol)
   Genes: 913848_._7_._peg_._1468

3. ATP:AMP phosphotransferase, EC 2.7.4.3
   ATP + AMP + H+ <-> 2 ADP  (cytosol)
   Genes: 913848_._7_._peg_._748

4. 2'-Deoxyguanosine 5'-triphosphate:oxydized-thioredoxin 2'-oxidoreductase, EC 1.17.4.2
   GTP + trdrd -> H2O + dGTP + trdox  (cytosol)
   Genes: 913848_._7_._peg_._1092

5. ATP:deoxyguanosine 5'-phosphotransferase, EC 2.7.1.113
   ATP + Deoxyguanosine <-> ADP + H+ + dGMP  (cytosol)
   Genes: ((913848_._7_._peg_._1168 or 913848_._7_._peg_._2055) and (913848_._7_._peg_._1168 or 913848_._7_._peg_._2055)) or (913848_._7_._peg_._1168 or 913848_._7_._peg_._2055)

6. ATP:(d)GMP phosphotransferase, EC 2.7.4.12, 2.7.4.8
   ATP + H+ + dGMP <-> ADP + dGDP  (cytosol)
   Genes: 913848_._7_._peg_._1717 or 913848_._7_._peg_._1717

7. Adenosine ribohydrolase, EC 3.2.2.1, 3.2.2.7, 3.2.2.8
   H2O + Adenosine <-> D-Ribose + Adenine  (cytosol)
   Genes: 913848_._7_._peg_._1902

8. Xanthosine ribohydrolase, EC 3.2.2.1, 3.2.2.8
   H2O + Xanthosine <-> D-Ribose + XAN  (cytosol)
   Genes: 913848_._7_._peg_._1902

9. Inosine ribohydrolase, EC 3.2.2.1, 3.2.2.2, 3.2.2.8
   H2O + Inosine <-> D-Ribose + HYXN  (cytosol)
   Genes: 913848_._7_._peg_._1902

10. Guanosine ribohydrolase, EC 3.2.2.1, 3.2.2.8
   H2O + Guanosine <-> D-Ribose + Guanine  (cytosol)
   Genes: 913848_._7_._peg_._1902

11. GMP:diphosphate 5-phospho-alpha-D-ribosyltransferase, EC 2.4.2.22, 2.4.2.7, 2.4.2.8
   PRPP + Guanine -> PPi + H+ + GMP  (cytosol)
   Genes: 913848_._7_._peg_._629

12. inosine-5'-phosphate:NADP+ oxidoreductase (aminating), EC 1.6.6.8, 1.7.1.7
   NADPH + 2 H+ + GMP -> NADP + NH3 + IMP  (cytosol)
   Genes: 913848_._7_._peg_._2027

13. IMP:L-aspartate ligase (GDP-forming), EC 6.3.4.4
   GTP + L-Aspartate + IMP -> Phosphate + GDP + 2 H+ + Adenylosuccinate  (cytosol)
   Genes: 913848_._7_._peg_._24

14. N6-(1,2-dicarboxyethyl)AMP AMP-lyase (fumarate-forming), EC 4.3.2.2
   Adenylosuccinate <-> AMP + Fumarate  (cytosol)
   Genes: 913848_._7_._peg_._2508 or 913848_._7_._peg_._2508

15. 1-(5'-Phosphoribosyl)-5-amino-4-(N-succinocarboxamide)-imidazole AMP-lyase, EC 4.3.2.2
   SAICAR <-> H+ + Fumarate + AICAR  (cytosol)
   Genes: 913848_._7_._peg_._2508 or 913848_._7_._peg_._2508

16. 10-Formyltetrahydrofolate:5'-phosphoribosyl-5-amino-4-imidazolecarboxamide formyltransferase, EC 2.1.2.3
   10-Formyltetrahydrofolate + AICAR <-> Tetrahydrofolate + FAICAR  (cytosol)
   Genes: 913848_._7_._peg_._1352 and 913848_._7_._peg_._1352

17. 10-Formyltetrahydrofolate:5'-phosphoribosylglycinamide formyltransferase, EC 2.1.2.2
   10-Formyltetrahydrofolate + GAR <-> H+ + Tetrahydrofolate + N-Formyl-GAR  (cytosol)
   Genes: 913848_._7_._peg_._1351 or 913848_._7_._peg_._1351

18. 5'-Phosphoribosylformylglycinamide:L-glutamine amido-ligase (ADP-forming), EC 6.3.5.3
   H2O + ATP + L-Glutamine + N-Formyl-GAR -> ADP + Phosphate + L-Glutamate + H+ + 5'-Phosphoribosylformylglycinamidine  (cytosol)
   Genes: 913848_._7_._peg_._1346 and 913848_._7_._peg_._1347 and 913848_._7_._peg_._1348

19. 2-(Formamido)-N1-(5-phosphoribosyl)acetamidine cyclo-ligase (ADP-forming), EC 6.3.3.1
   ATP + 5'-Phosphoribosylformylglycinamidine <-> ADP + Phosphate + H+ + AIR  (cytosol)
   Genes: 913848_._7_._peg_._1350 or 913848_._7_._peg_._1350

20. IMP 1,2-hydrolase (decyclizing), EC 2.1.2.3, 3.5.4.10
   H2O + IMP <-> FAICAR  (cytosol)
   Genes: 913848_._7_._peg_._1352 and 913848_._7_._peg_._1352

21. IMP:NAD+ oxidoreductase, EC 1.1.1.205
   H2O + NAD + IMP <-> NADH + H+ + XMP  (cytosol)
   Genes: 913848_._7_._peg_._278

22. ATP:GMP phosphotransferase, EC 2.7.4.8
   ATP + H+ + GMP <-> ADP + GDP  (cytosol)
   Genes: 913848_._7_._peg_._1717 or 913848_._7_._peg_._1717

23. Guanine aminohydrolase, EC 3.5.4.3
   H2O + H+ + Guanine -> NH3 + XAN  (cytosol)
   Genes: 913848_._7_._peg_._921

24. hypoxanthine:NAD+ oxidoreductase, EC 1.17.1.4
   H2O + NAD + HYXN <-> NADH + H+ + XAN  (cytosol)
   Genes: 913848_._7_._peg_._917 or 913848_._7_._peg_._918 or 913848_._7_._peg_._919

25. xanthine:NAD+ oxidoreductase, EC 1.1.1.204, 1.17.1.4
   H2O + NAD + XAN -> NADH + H+ + Urate  (cytosol)
   Genes: 913848_._7_._peg_._917 and 913848_._7_._peg_._918 and 913848_._7_._peg_._919

26. XMP:pyrophosphate phosphoribosyltransferase, EC 2.4.2.22, 2.4.2.8
   PRPP + XAN -> PPi + H+ + XMP  (cytosol)
   Genes: 913848_._7_._peg_._629 or 913848_._7_._peg_._2511

27. IMP:diphosphate phospho-D-ribosyltransferase, EC 2.4.2.8
   PRPP + HYXN -> PPi + H+ + IMP  (cytosol)
   Genes: 913848_._7_._peg_._629

28. AMP:diphosphate phospho-D-ribosyltransferase, EC 2.4.2.7, 2.4.2.8
   PRPP + Adenine -> PPi + AMP + H+  (cytosol)
   Genes: 913848_._7_._peg_._1371

29. 5-phosphoribosylamine:diphosphate phospho-alpha-D-ribosyltransferase (glutamate-amidating), EC 2.4.2.14
   H2O + L-Glutamine + PRPP -> PPi + L-Glutamate + H+ + 5-Phosphoribosylamine  (cytosol)
   Genes: 913848_._7_._peg_._1349

30. 5-Phospho-D-ribosylamine:glycine ligase (ADP-forming), EC 6.3.4.13
   ATP + Glycine + 5-Phosphoribosylamine -> ADP + Phosphate + H+ + GAR  (cytosol)
   Genes: 913848_._7_._peg_._1353

31. 1-(5-Phosphoribosyl)-5-amino-4-carboxyimidazole:L-aspartate ligase (ADP-forming), EC 6.3.2.6
   ATP + L-Aspartate + 5'-Phosphoribosyl-4-carboxy-5-aminoimidazole -> ADP + Phosphate + H+ + SAICAR  (cytosol)
   Genes: 913848_._7_._peg_._1345 or 913848_._7_._peg_._1350

32. ADPribose ribophosphohydrolase, EC 3.6.1.-, 3.6.1.13, 3.6.1.21
   H2O + ADPribose -> AMP + 2 H+ + ribose-5-phosphate  (cytosol)
   Genes: 913848_._7_._peg_._1286

33. ATP:deoxyadenosine 5'-phosphotransferase, EC 2.7.1.76
   ATP + Deoxyadenosine <-> ADP + H+ + dAMP  (cytosol)
   Genes: (913848_._7_._peg_._1168 or 913848_._7_._peg_._2055) and (913848_._7_._peg_._1168 or 913848_._7_._peg_._2055)

34. ATP:dAMP phosphotransferase, EC 2.7.4.11, 2.7.4.3
   ATP + H+ + dAMP <-> ADP + dADP  (cytosol)
   Genes: 913848_._7_._peg_._748

35. 2'-Deoxyadenosine 5'-diphosphate:oxidized-thioredoxin 2'-oxidoreductase, EC 1.17.4.1
   ADP + trdrd -> H2O + dADP + trdox  (cytosol)
   Genes: 913848_._7_._peg_._1101 and 913848_._7_._peg_._1102 and 913848_._7_._peg_._2539

36. ATP:GTP 3'-diphosphotransferase, EC 2.7.6.5
   ATP + GTP <-> AMP + 2 H+ + Guanosine 5'-triphosphate,3'-diphosphate  (cytosol)
   Genes: 913848_._7_._peg_._1468 or 913848_._7_._peg_._2040

37. ATP diphosphate-lyase (cyclizing; 3',5'-cyclic-AMP-forming), EC 4.6.1.1
   ATP -> PPi + H+ + cAMP  (cytosol)
   Genes: 913848_._7_._peg_._2042 or 913848_._7_._peg_._2042

38. ATP:adenosine 5'-phosphotransferase, EC 2.7.1.20, 2.7.1.74
   ATP + Adenosine <-> ADP + AMP + H+  (cytosol)
   Genes: 913848_._7_._peg_._1796

39. 2'-Deoxyguanosine 5'-diphosphate:oxidized-thioredoxin 2'-oxidoreductase, EC 1.17.4.1
   GDP + trdrd -> H2O + dGDP + trdox  (cytosol)
   Genes: 913848_._7_._peg_._1101 and 913848_._7_._peg_._1102 and 913848_._7_._peg_._2539

40. 5-Hydroxyisourate amidohydrolase, EC 3.5.2.17
   H2O + 5-Hydroxyisourate -> H+ + 5-Hydroxy-2-oxo-4-ureido-2,5-dihydro-1H-imidazole-5-carboxylate  (cytosol)
   Genes: 913848_._7_._peg_._1573

41. rxn04457
   5-Hydroxy-2-oxo-4-ureido-2,5-dihydro-1H-imidazole-5-carboxylate -> CO2 + (R)-Allantoin  (cytosol)

42. 2'-Deoxyadenosine 5'-triphosphate:oxydized-thioredoxin 2'-oxidoreductase, EC 1.17.4.2
   ATP + trdrd -> H2O + dATP + trdox  (cytosol)
   Genes: 913848_._7_._peg_._1092

Subsystem: Purine metabolism